importModel (LabFisUFV/lista-GEM): N-Glycan biosynthesis
Organism: Yarrowia lipolytica CLIB122
3 reactions and 3 genes.

1. beta-1,4 mannosyltransferase (y000228), EC 2.4.1.142
   GDP-alpha-D-mannose + N,N'-diacetylchitobiosyldiphosphodolichol => beta-D-mannosyldiacetylchitobiosyldiphosphodolichol + GDP  (cytoplasm)
   Genes: YALI0E34133g
   Note: Reaction included due to orthology with S. cerevisiae gene, added by getModelFromHomology

2. dolichol kinase (y000360), EC 2.7.1.108
   CTP + dolichol => CDP + dolichyl phosphate + H+  (cytoplasm)
   Genes: YALI0E18942g
   Note: Reaction included due to orthology with S. cerevisiae gene, added by getModelFromHomology

3. dolichyl-phosphate D-mannosyltransferase (y000361), EC 2.4.1.83
   dolichyl phosphate [cytoplasm] + GDP-alpha-D-mannose [cytoplasm] => dolichyl D-mannosyl phosphate [endoplasmic reticulum] + GDP [cytoplasm]
   Genes: YALI0D06281g
   Note: Reaction included due to orthology with S. cerevisiae gene

Genes: YALI0E34133g, YALI0E18942g, YALI0D06281g